One subsystem of EMBL GEMs Subdoligranulum variabile DSM 15176, a genome-scale metabolic model of Subdoligranulum variabile DSM 15176: 5 reactions and 1 gene.
The model file names no subsystems; reactions are grouped by the subsystem or pathway that their identifiers have in BiGG, VMH, KEGG or MetaCyc, so a group may be only a fragment of its pathway.

1. Butanol transport via diffusion (extracellular to periplasm)
   Butanol [extracellular space] <=> Butanol [periplasm]

2. Fe-enterobactin transport via ton system (extracellular)
   Fe-enterobactin [extracellular space] + H+ [periplasm] => H+ [cytosol] + Fe-enterobactin [periplasm]

3. 4-hydroxyphenylacetate transport via diffusion (extracellular to periplasm)
   4-Hydroxyphenylacetate [extracellular space] <=> 4-Hydroxyphenylacetate [periplasm]
   Genes: WP_007048696.1

4. MaltoseMaltotriose transport via diffusion (extracellular to periplasm) irreversible
   Maltose [extracellular space] => Maltose [periplasm]

5. Salmochelin S4 Fe III transport via ton system extracellular
   H+ [periplasm] + Salmochelin-S4-Fe-III [extracellular space] => H+ [cytosol] + Salmochelin-S4-Fe-III [periplasm]

Subsystem: Transport, Outer Membrane